Cardiolipin Biosynthesis CL(10:0/18:0/20:1(11Z)/24:1(11Z)) (PW005673)

Organism: Saccharomyces cerevisiae S288C
Source: YMDB

Proteins
Probable 1-acyl-sn-glycerol-3-phosphate acyltransferase (SLC1, YDL052C, P33333); Glycerol-3-phosphate O-acyltransferase 1 (GPT1, YBL011W, P32784); Glycerol-3-phosphate O-acyltransferase 2 (GPT2, YKR067W, P36148); Lysophospholipid acyltransferase (ALE1, YOR175C, Q08548); CDP-diacylglycerol--glycerol-3-phosphate 3-phosphatidyltransferase (PGS1, YCL004W, P25578); Phosphatidate cytidylyltransferase (CDS1, YBR029C, P38221); Cardiolipin synthase (CRD1, YDL142C, Q07560); Lipase 5 (TGL5, YOR081C, Q12043); Lipase 4 (TGL4, YKR089C, P36165); Phosphatidylglycerophosphatase GEP4, mitochondrial (GEP4, YHR100C, P38812); Taz1p (N1NWI7); Cld1p (N1P9W4); Mitochondrial distribution and morphology protein 35 (MDM35, YKL053C-A, O60200); Mitochondrial distribution and morphology protein 10 (MDM10, YAL010C, P18409); Maintenance of mitochondrial morphology protein 1 (MMM1, YLL006W, P41800); Mitochondrial distribution and morphology protein 34 (MDM34, YGL219C, P53083); Phosphatidate cytidylyltransferase, mitochondrial (TAM41, YGR046W, P53230); Protein UPS1, mitochondrial (UPS1, YLR193C, Q05776); Lysophosphatidic acid:oleoyl-CoA acyltransferase 1 (LOA1, YPR139C, Q06508); Mitochondrial distribution and morphology protein 12 (MDM12, YOL009C, Q92328)

Metabolites
Coenzyme A; Glycerol 3-phosphate; Pyrophosphate; LPA(16:0/0:0); Cytidine triphosphate; Palmityl-CoA; Dihydroxyacetone phosphate; Cytidine monophosphate; NADPH; NADP; hexadec-2-enoyl-CoA; palmitoyl-CoA; hydron; water; phosphate; PA(16:0/16:1(9Z)); CL(10:0/18:0/20:1(11Z)/24:1(11Z)); 1-MLCL(0:0/16:0/16:0/16:0); 2-MLCL(16:0/16:0/16:0/0:0); CDP-DG(10:0/18:0); CDP-DG(20:1(11Z)/24:1(11Z)); PA(10:0/18:0); PGP(16:0/16:0); PG(16:0/16:0); Glycerone phosphate

Reactions of these enzymes among the pathway's metabolites
1. PA(10:0/18:0) + Hydrogen Ion + Cytidine triphosphate => Pyrophosphate + CDP-DG(10:0/18:0); enzyme: Phosphatidate cytidylyltransferase (CDS1), Phosphatidate cytidylyltransferase, mitochondrial (TAM41)
2. CDP-DG(10:0/18:0) + Glycerol 3-phosphate => PGP(16:0/16:0) + Hydrogen Ion + Cytidine monophosphate; enzyme: CDP-diacylglycerol--glycerol-3-phosphate 3-phosphatidyltransferase (PGS1)
3. PGP(16:0/16:0) + water => phosphate + PG(16:0/16:0); enzyme: Phosphatidylglycerophosphatase GEP4, mitochondrial (GEP4)
4. PG(16:0/16:0) + CDP-DG(20:1(11Z)/24:1(11Z)) => Cytidine monophosphate + Hydrogen Ion + CL(10:0/18:0/20:1(11Z)/24:1(11Z)); enzyme: Cardiolipin synthase (CRD1)
5. CL(10:0/18:0/20:1(11Z)/24:1(11Z)) => 1-MLCL(0:0/16:0/16:0/16:0); enzyme: Cld1p (N1P9W4)
6. 2-MLCL(16:0/16:0/16:0/0:0) => CL(10:0/18:0/20:1(11Z)/24:1(11Z)); enzyme: Taz1p (N1NWI7)